One subsystem of SRR9220044.asm1 (Gibbons-Lab/2021_microbiome_course_data), a genome-scale metabolic model of an organism or community that the file does not name: 6 reactions and 4 genes.
The model file names no subsystems; reactions are grouped by the subsystem or pathway that their identifiers have in BiGG, VMH, KEGG or MetaCyc, so a group may be only a fragment of its pathway.

1. Adenylate kinase (d form)
   DAMP + DATP ⇌ 2 DADP  (cytosol)
   Genes: k141_219_23

2. ADPglucose diphosphatase, EC 3.6.1.13, 3.6.1.21, 3.6.1.9
   ADPglucose + H2O → AMP + D-Glucose 1-phosphate + 2 H+  (cytosol)
   Genes: k141_62_12

3. Adenylate kinase
   CMP + CTP ⇌ 2 CDP  (cytosol)
   Genes: k141_219_23

4. Adenylate kinase
   CTP + DCMP ⇌ CDP + DCDP  (cytosol)
   Genes: k141_219_23

5. Nucleoside-diphosphate kinase (ATP dIDP), EC 2.7.4.6
   ATP + DIDP; 2'-deoxyinosine-5'-diphosphate(3-) ⇌ ADP + DITP(4-)  (cytosol)
   Genes: k141_160_37

6. Sulfate adenylyltransferase, EC 2.7.7.4
   ATP + H+ + Sulfate → Adenosine 5'-phosphosulfate + Diphosphate  (cytosol)
   Genes: k141_56_109

Subsystem: Nucleotides